One subsystem of BY (cumbof/muODE), a genome-scale metabolic model of an organism or community that the file does not name: 5 reactions and 2 genes.

- H2O + two linked disacharide pentapeptide murein units (uncrosslinked, middle of chain) <-> D-Alanine + two linked disacharide pentapeptide and tetrapeptide murein units (uncrosslinked, middle of chain) in the cytosol. murein D,D-carboxypeptidase (murein5p5p) (periplasm) (EC 3.4.16.4), encoded by CM170637_1_1872 or CM170637_1_3789.
- D-Alanine + two disacharide linked murein units, tetrapeptide corsslinked tetrapeptide (A2pm->D-ala) (middle of chain) -> H2O + two disacharide linked murein units, pentapeptide crosslinked tetrapeptide (A2pm->D-ala) (middle of chain) in the cytosol. murein D,D-carboxypeptidase (murein5px4p) (periplasm) (EC 3.4.16.4), encoded by CM170637_1_1872 or CM170637_1_3789.
- D-Alanine + three disacharide linked murein units (tetrapeptide crosslinked tetrapeptide (A2pm->D-ala) & tetrapeptide corsslinked tetrapeptide (A2pm->D-ala)) (middle of chain) -> H2O + three disacharide linked murein units (pentapeptide crosslinked tetrapeptide (A2pm->D-ala) tetrapeptide corsslinked tetrapeptide (A2pm->D-ala)) (middle of chain) in the cytosol. murein D,D-carboxypeptidase (murein5px4px4p) (periplasm) (EC 3.4.16.4), encoded by CM170637_1_1872 or CM170637_1_3789.
- H2O + two linked disacharide pentapeptide and tetrapeptide murein units (uncrosslinked, middle of chain) <-> D-Alanine + two linked disacharide tetrapeptide murein units (uncrosslinked, middle of chain) in the cytosol. murein D,D-carboxypeptidase (murein5p4p) (periplasm) (EC 3.4.16.4), encoded by CM170637_1_1872 or CM170637_1_3789.
- H2O + two linked disacharide pentapeptide and tripeptide murein units (uncrosslinked, middle of chain) <-> D-Alanine + two linked disacharide tetrapeptide and tripeptide murein units (uncrosslinked, middle of chain) in the cytosol. murein D,D-carboxypeptidase (murein5p3p) (periplasm) (EC 3.4.16.4), encoded by CM170637_1_1872 or CM170637_1_3789.

Genes: CM170637_1_1872, CM170637_1_3789

Subsystem: peptidoglycan maturation (meso-diaminopimelate containing)